Pathway: Other glycan degradation - Pseudarthrobacter sp. L1SW
KEGG pathway psls00511
Organism: Pseudarthrobacter sp. L1SW (Prokaryotes > Bacteria > Actinomycetota > Pseudarthrobacter)
Derived from the reference map by orthology, which does not show that the pathway is active here.
Only part of this genome's gene assignments is listed here.
Class: Metabolism > Glycan biosynthesis and metabolism

Genes
- KTR40_17975: DUF4981 domain-containing protein [K01190; EC 3.2.1.23]
- KTR40_03970: alpha-mannosidase [K01191; EC 3.2.1.24]
